modelSCE_Inulinase (edkerk/pcSecYeastSpecies): Reactions with no subsystem (part 67 of 128)
Organism: Saccharomyces cerevisiae S288C
21267 reactions and 874 genes.

- YER015W_folding → r_0400_rvs_complex in the cytoplasm. r_0400_rvs_complex_formation, no gene assigned.
- YER015W_folding → r_0402_fwd_complex in the cytoplasm. r_0402_fwd_complex_formation, no gene assigned.
- YER015W_folding → r_0402_rvs_complex in the cytoplasm. r_0402_rvs_complex_formation, no gene assigned.
- YER015W_folding → r_0410_fwd_complex in the cytoplasm. r_0410_fwd_complex_formation, no gene assigned.
- YER015W_folding → r_0410_rvs_complex in the cytoplasm. r_0410_rvs_complex_formation, no gene assigned.
- YER015W_folding → r_0412_fwd_complex in the cytoplasm. r_0412_fwd_complex_formation, no gene assigned.
- YER015W_folding → r_0412_rvs_complex in the cytoplasm. r_0412_rvs_complex_formation, no gene assigned.
- YDL045C_folding → r_0440_complex in the cytoplasm. r_0440_complex_formation, no gene assigned.
- 2 YLR011W_folding → r_0441_complex in the cytoplasm. r_0441_complex_formation, no gene assigned.
- 2 YLR011W_folding → r_0442_complex in the cytoplasm. r_0442_complex_formation, no gene assigned.
- YDL168W_folding → r_0443_complex in the cytoplasm. r_0443_complex_formation, no gene assigned.
- YOR388C_folding → r_0445_complex in the cytoplasm. r_0445_complex_formation, no gene assigned.
- YGR204W_folding → r_0446_fwd_complex in the cytoplasm. r_0446_fwd_complex_formation, no gene assigned.
- YGR204W_folding → r_0446_rvs_complex in the cytoplasm. r_0446_rvs_complex_formation, no gene assigned.
- YLR345W_folding → r_0448_1_complex in the cytoplasm. r_0448_1_complex_formation, no gene assigned.
- YJL155C_folding → r_0448_2_complex in the cytoplasm. r_0448_2_complex_formation, no gene assigned.
- YLR377C_folding → r_0449_complex in the cytoplasm. r_0449_complex_formation, no gene assigned.
- YKL060C_folding → r_0450_fwd_complex in the cytoplasm. r_0450_fwd_complex_formation, no gene assigned.
- YKL060C_folding → r_0450_rvs_complex in the cytoplasm. r_0450_rvs_complex_formation, no gene assigned.
- 4 YPL262W_folding → r_0451_fwd_complex in the cytoplasm. r_0451_fwd_complex_formation, no gene assigned.
- 4 YPL262W_folding → r_0451_rvs_complex in the cytoplasm. r_0451_rvs_complex_formation, no gene assigned.
- 4 YPL262W_folding → r_0452_fwd_complex in the cytoplasm. r_0452_fwd_complex_formation, no gene assigned.
- 4 YPL262W_folding → r_0452_rvs_complex in the cytoplasm. r_0452_rvs_complex_formation, no gene assigned.
- YKL216W_folding → r_0453_complex in the cytoplasm. r_0453_complex_formation, no gene assigned.
- YEL047C_folding → r_0454_fwd_complex in the cytoplasm. r_0454_fwd_complex_formation, no gene assigned.
- YEL047C_folding → r_0454_rvs_complex in the cytoplasm. r_0454_rvs_complex_formation, no gene assigned.
- YEL047C_folding → r_0455_fwd_complex in the cytoplasm. r_0455_fwd_complex_formation, no gene assigned.
- YEL047C_folding → r_0455_rvs_complex in the cytoplasm. r_0455_rvs_complex_formation, no gene assigned.
- YJL101C_folding → r_0460_complex in the cytoplasm. r_0460_complex_formation, no gene assigned.
- YJL167W_folding → r_0462_complex in the cytoplasm. r_0462_complex_formation, no gene assigned.
- YPR184W_folding → r_0463_complex in the cytoplasm. r_0463_complex_formation, no gene assigned.
- YNL241C_folding → r_0466_complex in the cytoplasm. r_0466_complex_formation, no gene assigned.
- YBR196C_folding → r_0467_fwd_complex in the cytoplasm. r_0467_fwd_complex_formation, no gene assigned.
- YBR196C_folding → r_0467_rvs_complex in the cytoplasm. r_0467_rvs_complex_formation, no gene assigned.
- YDR300C_folding → r_0468_complex in the cytoplasm. r_0468_complex_formation, no gene assigned.
- YMR250W_folding → r_0469_complex in the cytoplasm. r_0469_complex_formation, no gene assigned.
- YFL060C_folding → r_0475_1_complex in the cytoplasm. r_0475_1_complex_formation, no gene assigned.
- YNL334C_folding → r_0475_2_complex in the cytoplasm. r_0475_2_complex_formation, no gene assigned.
- 10 YPR035W_folding → r_0476_complex in the cytoplasm. r_0476_complex_formation, no gene assigned.
- YMR084W_folding → r_0477_1_complex in the cytoplasm. r_0477_1_complex_formation, no gene assigned.
- YKL104C_folding → r_0477_2_complex in the cytoplasm. r_0477_2_complex_formation, no gene assigned.
- YOR168W_folding → r_0478_complex in the cytoplasm. r_0478_complex_formation, no gene assigned.
- YGL245W_folding → r_0479_complex in the cytoplasm. r_0479_complex_formation, no gene assigned.
- 2 YNL229C_folding → r_0483_1_fwd_complex in the cytoplasm. r_0483_1_fwd_complex_formation, no gene assigned.
- 2 YNL229C_folding → r_0483_1_rvs_complex in the cytoplasm. r_0483_1_rvs_complex_formation, no gene assigned.
- 2 YOL049W_folding → r_0485_complex in the cytoplasm. r_0485_complex_formation, no gene assigned.
- 4 YGR192C_folding → r_0486_1_fwd_complex in the cytoplasm. r_0486_1_fwd_complex_formation, no gene assigned.
- 4 YGR192C_folding → r_0486_1_rvs_complex in the cytoplasm. r_0486_1_rvs_complex_formation, no gene assigned.
- YJL052W_folding → r_0486_2_fwd_complex in the cytoplasm. r_0486_2_fwd_complex_formation, no gene assigned.
- YJL052W_folding → r_0486_2_rvs_complex in the cytoplasm. r_0486_2_rvs_complex_formation, no gene assigned.
- 4 YJR009C_folding → r_0486_3_fwd_complex in the cytoplasm. r_0486_3_fwd_complex_formation, no gene assigned.
- 4 YJR009C_folding → r_0486_3_rvs_complex in the cytoplasm. r_0486_3_rvs_complex_formation, no gene assigned.
- YOR120W_folding → r_0487_complex in the cytoplasm. r_0487_complex_formation, no gene assigned.
- YHL032C_folding → r_0488_complex in the cytoplasm. r_0488_complex_formation, no gene assigned.
- YER062C_folding → r_0489_1_complex in the cytoplasm. r_0489_1_complex_formation, no gene assigned.
- YIL053W_folding → r_0489_2_complex in the cytoplasm. r_0489_2_complex_formation, no gene assigned.
- 2 YDL022W_folding → r_0491_1_complex in the cytoplasm. r_0491_1_complex_formation, no gene assigned.
- 2 YOL059W_folding → r_0491_2_complex in the cytoplasm. r_0491_2_complex_formation, no gene assigned.
- 2 YOL059W_folding → r_0492_complex in the cytoplasm. r_0492_complex_formation, no gene assigned.
- YPL110C_folding → r_0497_complex in the cytoplasm. r_0497_complex_formation, no gene assigned.
- YLR058C_folding → r_0502_fwd_complex in the cytoplasm. r_0502_fwd_complex_formation, no gene assigned.
- YLR058C_folding → r_0502_rvs_complex in the cytoplasm. r_0502_rvs_complex_formation, no gene assigned.
- 4 YFR015C_folding + YJL137C_folding → r_0510_1_complex in the cytoplasm. r_0510_1_complex_formation, no gene assigned.
- 4 YFR015C_folding + YKR058W_folding → r_0510_2_complex in the cytoplasm. r_0510_2_complex_formation, no gene assigned.
- 2 YPR160W_folding → r_0511_complex in the cytoplasm. r_0511_complex_formation, no gene assigned.
- YBR121C_folding → r_0512_1_complex in the cytoplasm. r_0512_1_complex_formation, no gene assigned.
- YPR081C_folding → r_0512_2_complex in the cytoplasm. r_0512_2_complex_formation, no gene assigned.
- YMR217W_folding → r_0514_complex in the cytoplasm. r_0514_complex_formation, no gene assigned.
- 2 YDL238C_folding → r_0526_complex in the cytoplasm. r_0526_complex_formation, no gene assigned.
- 2 YDR399W_folding → r_0527_complex in the cytoplasm. r_0527_complex_formation, no gene assigned.
- YLR446W_folding → r_0533_1_complex in the cytoplasm. r_0533_1_complex_formation, no gene assigned.
- YFR053C_folding → r_0533_2_complex in the cytoplasm. r_0533_2_complex_formation, no gene assigned.
- YLR446W_folding → r_0534_1_complex in the cytoplasm. r_0534_1_complex_formation, no gene assigned.
- 4 YCL040W_folding → r_0534_2_complex in the cytoplasm. r_0534_2_complex_formation, no gene assigned.
- YFR053C_folding → r_0534_3_complex in the cytoplasm. r_0534_3_complex_formation, no gene assigned.
- YLR446W_folding → r_0535_1_complex in the cytoplasm. r_0535_1_complex_formation, no gene assigned.
- YFR053C_folding → r_0535_2_complex in the cytoplasm. r_0535_2_complex_formation, no gene assigned.
- YCL030C_folding → r_0536_complex in the cytoplasm. r_0536_complex_formation, no gene assigned.
- YFR025C_folding → r_0537_complex in the cytoplasm. r_0537_complex_formation, no gene assigned.
- YIL116W_folding → r_0538_complex in the cytoplasm. r_0538_complex_formation, no gene assigned.
- YPR033C_folding → r_0539_complex in the cytoplasm. r_0539_complex_formation, no gene assigned.
- YPR033C_folding → r_0540_complex in the cytoplasm. r_0540_complex_formation, no gene assigned.
- YDL182W_folding → r_0543_2_complex in the cytoplasm. r_0543_2_complex_formation, no gene assigned.
- YLL062C_folding → r_0544_1_complex in the cytoplasm. r_0544_1_complex_formation, no gene assigned.
- YPL273W_folding → r_0544_2_complex in the cytoplasm. r_0544_2_complex_formation, no gene assigned.
- YHR025W_folding → r_0548_complex in the cytoplasm. r_0548_complex_formation, no gene assigned.
- YNL277W_folding → r_0549_complex in the cytoplasm. r_0549_complex_formation, no gene assigned.
- YDR272W_folding → r_0553_complex in the cytoplasm. r_0553_complex_formation, no gene assigned.
- YPL214C_folding → r_0556_complex in the cytoplasm. r_0556_complex_formation, no gene assigned.
- 2 YOL055C_folding → r_0561_1_complex in the cytoplasm. r_0561_1_complex_formation, no gene assigned.
- YPL258C_folding → r_0561_2_complex in the cytoplasm. r_0561_2_complex_formation, no gene assigned.
- 2 YDR399W_folding → r_0562_complex in the cytoplasm. r_0562_complex_formation, no gene assigned.
- YBR248C_folding → r_0563_complex in the cytoplasm. r_0563_complex_formation, no gene assigned.
- 24 YOR202W_folding → r_0564_complex in the cytoplasm. r_0564_complex_formation, no gene assigned.
- YHR216W_folding → r_0565_1_complex in the cytoplasm. r_0565_1_complex_formation, no gene assigned.
- YLR432W_folding → r_0565_2_complex in the cytoplasm. r_0565_2_complex_formation, no gene assigned.
- YML056C_folding → r_0565_3_complex in the cytoplasm. r_0565_3_complex_formation, no gene assigned.
- YKL211C_folding → r_0566_complex in the cytoplasm. r_0566_complex_formation, no gene assigned.
- YGR087C_folding → r_0567_1_complex in the cytoplasm. r_0567_1_complex_formation, no gene assigned.
- 2 YLR044C_folding → r_0567_2_complex in the cytoplasm. r_0567_2_complex_formation, no gene assigned.
- YLR134W_folding → r_0567_3_complex in the cytoplasm. r_0567_3_complex_formation, no gene assigned.
- YLR028C_folding → r_0570_1_fwd_complex in the cytoplasm. r_0570_1_fwd_complex_formation, no gene assigned.
- YLR028C_folding → r_0570_1_rvs_complex in the cytoplasm. r_0570_1_rvs_complex_formation, no gene assigned.
- YMR120C_folding → r_0570_2_fwd_complex in the cytoplasm. r_0570_2_fwd_complex_formation, no gene assigned.
- YMR120C_folding → r_0570_2_rvs_complex in the cytoplasm. r_0570_2_rvs_complex_formation, no gene assigned.
- 2 YOR126C_folding → r_0656_complex in the cytoplasm. r_0656_complex_formation, no gene assigned.
- 2 YOR126C_folding → r_0657_complex in the cytoplasm. r_0657_complex_formation, no gene assigned.
- YLR174W_folding → r_0659_fwd_complex in the cytoplasm. r_0659_fwd_complex_formation, no gene assigned.
- YLR174W_folding → r_0659_rvs_complex in the cytoplasm. r_0659_rvs_complex_formation, no gene assigned.
- YNL009W_folding → r_0661_complex in the cytoplasm. r_0661_complex_formation, no gene assigned.
- YER065C_folding → r_0662_complex in the cytoplasm. r_0662_complex_formation, no gene assigned.
- YJR148W_folding → r_0663_fwd_complex in the cytoplasm. r_0663_fwd_complex_formation, no gene assigned.
- YJR148W_folding → r_0663_rvs_complex in the cytoplasm. r_0663_rvs_complex_formation, no gene assigned.
- YPL117C_folding → r_0667_fwd_complex in the cytoplasm. r_0667_fwd_complex_formation, no gene assigned.
- YPL117C_folding → r_0667_rvs_complex in the cytoplasm. r_0667_rvs_complex_formation, no gene assigned.
- YLR231C_folding → r_0670_complex in the cytoplasm. r_0670_complex_formation, no gene assigned.
- YEL046C_folding → r_0675_complex in the cytoplasm. r_0675_complex_formation, no gene assigned.
- YBR115C_folding + YGL154C_folding → r_0678_complex in the cytoplasm. r_0678_complex_formation, no gene assigned.
- YDR321W_folding → r_0679_complex in the cytoplasm. r_0679_complex_formation, no gene assigned.
- 2 YLR027C_folding → r_0681_complex in the cytoplasm. r_0681_complex_formation, no gene assigned.
- 2 YLR027C_folding → r_0683_complex in the cytoplasm. r_0683_complex_formation, no gene assigned.
- YER023W_folding → r_0687_complex in the cytoplasm. r_0687_complex_formation, no gene assigned.
- YHR104W_folding → r_0688_1_complex in the cytoplasm. r_0688_1_complex_formation, no gene assigned.
- 2 YOL151W_folding → r_0688_2_complex in the cytoplasm. r_0688_2_complex_formation, no gene assigned.
- YJR159W_folding → r_0691_complex in the cytoplasm. r_0691_complex_formation, no gene assigned.
- YJR078W_folding → r_0694_complex in the cytoplasm. r_0694_complex_formation, no gene assigned.
- YDR403W_folding → r_0695_complex in the cytoplasm. r_0695_complex_formation, no gene assigned.
- 2 YOL151W_folding → r_0696_complex in the cytoplasm. r_0696_complex_formation, no gene assigned.
- YJR148W_folding → r_0699_fwd_complex in the cytoplasm. r_0699_fwd_complex_formation, no gene assigned.
- YJR148W_folding → r_0699_rvs_complex in the cytoplasm. r_0699_rvs_complex_formation, no gene assigned.
- YPL160W_folding → r_0701_complex in the cytoplasm. r_0701_complex_formation, no gene assigned.
- YNL045W_folding → r_0703_fwd_complex in the cytoplasm. r_0703_fwd_complex_formation, no gene assigned.
- YNL045W_folding → r_0703_rvs_complex in the cytoplasm. r_0703_rvs_complex_formation, no gene assigned.
- YNL045W_folding → r_0704_fwd_complex in the cytoplasm. r_0704_fwd_complex_formation, no gene assigned.
- YNL045W_folding → r_0704_rvs_complex in the cytoplasm. r_0704_rvs_complex_formation, no gene assigned.
- YNL045W_folding → r_0705_fwd_complex in the cytoplasm. r_0705_fwd_complex_formation, no gene assigned.
- YNL045W_folding → r_0705_rvs_complex in the cytoplasm. r_0705_rvs_complex_formation, no gene assigned.
- YNL045W_folding → r_0706_fwd_complex in the cytoplasm. r_0706_fwd_complex_formation, no gene assigned.
- YNL045W_folding → r_0706_rvs_complex in the cytoplasm. r_0706_rvs_complex_formation, no gene assigned.
- YNL045W_folding → r_0707_fwd_complex in the cytoplasm. r_0707_fwd_complex_formation, no gene assigned.
- YNL045W_folding → r_0707_rvs_complex in the cytoplasm. r_0707_rvs_complex_formation, no gene assigned.
- YNL045W_folding → r_0708_fwd_complex in the cytoplasm. r_0708_fwd_complex_formation, no gene assigned.
- YNL045W_folding → r_0708_rvs_complex in the cytoplasm. r_0708_rvs_complex_formation, no gene assigned.
- YDR037W_folding → r_0711_complex in the cytoplasm. r_0711_complex_formation, no gene assigned.
- YOL126C_folding → r_0714_fwd_complex in the cytoplasm. r_0714_fwd_complex_formation, no gene assigned.
- YOL126C_folding → r_0714_rvs_complex in the cytoplasm. r_0714_rvs_complex_formation, no gene assigned.
- YIR031C_folding → r_0716_1_complex in the cytoplasm. r_0716_1_complex_formation, no gene assigned.
- YNL117W_folding → r_0716_2_complex in the cytoplasm. r_0716_2_complex_formation, no gene assigned.
- YNL117W_folding → r_0717_complex in the cytoplasm. r_0717_complex_formation, no gene assigned.
- YDL055C_folding → r_0722_complex in the cytoplasm. r_0722_complex_formation, no gene assigned.
- YER003C_folding → r_0723_fwd_complex in the cytoplasm. r_0723_fwd_complex_formation, no gene assigned.
- YER003C_folding → r_0723_rvs_complex in the cytoplasm. r_0723_rvs_complex_formation, no gene assigned.
- YGR204W_folding → r_0725_fwd_complex in the cytoplasm. r_0725_fwd_complex_formation, no gene assigned.
- YGR204W_folding → r_0725_rvs_complex in the cytoplasm. r_0725_rvs_complex_formation, no gene assigned.
- YDR502C_folding → r_0726_1_complex in the cytoplasm. r_0726_1_complex_formation, no gene assigned.
- YLR180W_folding → r_0726_2_complex in the cytoplasm. r_0726_2_complex_formation, no gene assigned.
- 2 YGR264C_folding → r_0729_complex in the cytoplasm. r_0729_complex_formation, no gene assigned.
- 2 YKR080W_folding → r_0731_complex in the cytoplasm. r_0731_complex_formation, no gene assigned.
- YGR204W_folding → r_0732_fwd_complex in the cytoplasm. r_0732_fwd_complex_formation, no gene assigned.
- YGR204W_folding → r_0732_rvs_complex in the cytoplasm. r_0732_rvs_complex_formation, no gene assigned.
- YMR208W_folding → r_0735_complex in the cytoplasm. r_0735_complex_formation, no gene assigned.
- YMR208W_folding → r_0736_complex in the cytoplasm. r_0736_complex_formation, no gene assigned.
- YMR208W_folding → r_0737_complex in the cytoplasm. r_0737_complex_formation, no gene assigned.
- YMR208W_folding → r_0738_complex in the cytoplasm. r_0738_complex_formation, no gene assigned.
- 2 YNR043W_folding → r_0739_complex in the cytoplasm. r_0739_complex_formation, no gene assigned.
- YDR287W_folding → r_0757_1_complex in the cytoplasm. r_0757_1_complex_formation, no gene assigned.
- YHR046C_folding → r_0757_2_complex in the cytoplasm. r_0757_2_complex_formation, no gene assigned.
- 4 YJL153C_folding → r_0758_complex in the cytoplasm. r_0758_complex_formation, no gene assigned.
- 2 YDR428C_folding → r_0762_complex in the cytoplasm. r_0762_complex_formation, no gene assigned.
- YDR403W_folding + YDR402C_folding → r_0763_complex in the cytoplasm. r_0763_complex_formation, no gene assigned.
- YGL067W_folding → r_0764_complex in the cytoplasm. r_0764_complex_formation, no gene assigned.
- YEL041W_folding → r_0765_1_complex in the cytoplasm. r_0765_1_complex_formation, no gene assigned.
- YJR049C_folding → r_0765_2_complex in the cytoplasm. r_0765_2_complex_formation, no gene assigned.
- YEL041W_folding → r_0766_1_complex in the cytoplasm. r_0766_1_complex_formation, no gene assigned.
- YJR049C_folding → r_0766_2_complex in the cytoplasm. r_0766_2_complex_formation, no gene assigned.
- YOR025W_folding → r_0767_4_complex in the cytoplasm. r_0767_4_complex_formation, no gene assigned.
- YEL041W_folding → r_0771_1_complex in the cytoplasm. r_0771_1_complex_formation, no gene assigned.
- YJR049C_folding → r_0771_2_complex in the cytoplasm. r_0771_2_complex_formation, no gene assigned.
- YEL041W_folding → r_0772_1_complex in the cytoplasm. r_0772_1_complex_formation, no gene assigned.
- YJR049C_folding → r_0772_2_complex in the cytoplasm. r_0772_2_complex_formation, no gene assigned.
- YOR209C_folding → r_0774_complex in the cytoplasm. r_0774_complex_formation, no gene assigned.
- YOR209C_folding → r_0775_complex in the cytoplasm. r_0775_complex_formation, no gene assigned.
- YGL037C_folding → r_0781_complex in the cytoplasm. r_0781_complex_formation, no gene assigned.
- YLR285W_folding → r_0782_complex in the cytoplasm. r_0782_complex_formation, no gene assigned.
- 6 YFR047C_folding → r_0786_complex in the cytoplasm. r_0786_complex_formation, no gene assigned.
- 6 YFR047C_folding → r_0787_complex in the cytoplasm. r_0787_complex_formation, no gene assigned.
- 6 YKL067W_folding → r_0795_complex in the cytoplasm. r_0795_complex_formation, no gene assigned.
- 6 YKL067W_folding → r_0796_complex in the cytoplasm. r_0796_complex_formation, no gene assigned.
- 6 YKL067W_folding → r_0797_complex in the cytoplasm. r_0797_complex_formation, no gene assigned.
- 6 YKL067W_folding → r_0798_complex in the cytoplasm. r_0798_complex_formation, no gene assigned.
- 6 YKL067W_folding → r_0799_complex in the cytoplasm. r_0799_complex_formation, no gene assigned.
- 6 YKL067W_folding → r_0800_complex in the cytoplasm. r_0800_complex_formation, no gene assigned.
- 6 YKL067W_folding → r_0801_complex in the cytoplasm. r_0801_complex_formation, no gene assigned.
- 6 YKL067W_folding → r_0802_fwd_complex in the cytoplasm. r_0802_fwd_complex_formation, no gene assigned.
- 6 YKL067W_folding → r_0802_rvs_complex in the cytoplasm. r_0802_rvs_complex_formation, no gene assigned.
- 6 YKL067W_folding → r_0803_fwd_complex in the cytoplasm. r_0803_fwd_complex_formation, no gene assigned.
- 6 YKL067W_folding → r_0803_rvs_complex in the cytoplasm. r_0803_rvs_complex_formation, no gene assigned.
- 6 YKL067W_folding → r_0811_complex in the cytoplasm. r_0811_complex_formation, no gene assigned.
- YLR303W_folding → r_0812_complex in the cytoplasm. r_0812_complex_formation, no gene assigned.
- YLR303W_folding → r_0813_complex in the cytoplasm. r_0813_complex_formation, no gene assigned.
- YLL058W_folding → r_0815_1_fwd_complex in the cytoplasm. r_0815_1_fwd_complex_formation, no gene assigned.
- YLL058W_folding → r_0815_1_rvs_complex in the cytoplasm. r_0815_1_rvs_complex_formation, no gene assigned.
- YJL088W_folding → r_0816_complex in the cytoplasm. r_0816_complex_formation, no gene assigned.
- YKL184W_folding → r_0817_complex in the cytoplasm. r_0817_complex_formation, no gene assigned.
- YLR438W_folding → r_0819_complex in the cytoplasm. r_0819_complex_formation, no gene assigned.
- 2 YMR271C_folding → r_0820_2_fwd_complex in the cytoplasm. r_0820_2_fwd_complex_formation, no gene assigned.
- 2 YMR271C_folding → r_0820_2_rvs_complex in the cytoplasm. r_0820_2_rvs_complex_formation, no gene assigned.
- 2 YEL021W_folding → r_0821_complex in the cytoplasm. r_0821_complex_formation, no gene assigned.
- YGR277C_folding → r_0841_complex in the cytoplasm. r_0841_complex_formation, no gene assigned.
- YDR531W_folding → r_0842_complex in the cytoplasm. r_0842_complex_formation, no gene assigned.
- YIL145C_folding → r_0843_complex in the cytoplasm. r_0843_complex_formation, no gene assigned.
- YGL202W_folding → r_0851_fwd_complex in the cytoplasm. r_0851_fwd_complex_formation, no gene assigned.
- YGL202W_folding → r_0851_rvs_complex in the cytoplasm. r_0851_rvs_complex_formation, no gene assigned.
- YFL022C_folding + YLR060W_folding → r_0852_complex in the cytoplasm. r_0852_complex_formation, no gene assigned.
- YDR380W_folding → r_0854_complex in the cytoplasm. r_0854_complex_formation, no gene assigned.
- YGL234W_folding → r_0855_complex in the cytoplasm. r_0855_complex_formation, no gene assigned.
- YKR097W_folding → r_0884_complex in the cytoplasm. r_0884_complex_formation, no gene assigned.
- YGR007W_folding → r_0885_complex in the cytoplasm. r_0885_complex_formation, no gene assigned.
- 4 YMR205C_folding → r_0886_1_complex in the cytoplasm. r_0886_1_complex_formation, no gene assigned.
- 4 YMR205C_folding + 4 YGR240C_folding → r_0886_2_complex in the cytoplasm. r_0886_2_complex_formation, no gene assigned.
- 4 YMR205C_folding → r_0887_1_complex in the cytoplasm. r_0887_1_complex_formation, no gene assigned.
- 4 YMR205C_folding + 4 YGR240C_folding → r_0887_2_complex in the cytoplasm. r_0887_2_complex_formation, no gene assigned.
- YMR105C_folding → r_0888_1_fwd_complex in the cytoplasm. r_0888_1_fwd_complex_formation, no gene assigned.
- YMR105C_folding → r_0888_1_rvs_complex in the cytoplasm. r_0888_1_rvs_complex_formation, no gene assigned.
- YKL127W_folding → r_0888_2_fwd_complex in the cytoplasm. r_0888_2_fwd_complex_formation, no gene assigned.
- YKL127W_folding → r_0888_2_rvs_complex in the cytoplasm. r_0888_2_rvs_complex_formation, no gene assigned.
- 2 YGR256W_folding → r_0889_1_complex in the cytoplasm. r_0889_1_complex_formation, no gene assigned.
- 2 YHR183W_folding → r_0889_2_complex in the cytoplasm. r_0889_2_complex_formation, no gene assigned.
- YER081W_folding → r_0891_1_complex in the cytoplasm. r_0891_1_complex_formation, no gene assigned.
- YIL074C_folding → r_0891_2_complex in the cytoplasm. r_0891_2_complex_formation, no gene assigned.
- YCR012W_folding → r_0892_fwd_complex in the cytoplasm. r_0892_fwd_complex_formation, no gene assigned.
- YCR012W_folding → r_0892_rvs_complex in the cytoplasm. r_0892_rvs_complex_formation, no gene assigned.
- YOR283W_folding → r_0893_1_fwd_complex in the cytoplasm. r_0893_1_fwd_complex_formation, no gene assigned.
- YOR283W_folding → r_0893_1_rvs_complex in the cytoplasm. r_0893_1_rvs_complex_formation, no gene assigned.
- 4 YKL152C_folding → r_0893_2_fwd_complex in the cytoplasm. r_0893_2_fwd_complex_formation, no gene assigned.
- 4 YKL152C_folding → r_0893_2_rvs_complex in the cytoplasm. r_0893_2_rvs_complex_formation, no gene assigned.
- YFL045C_folding → r_0902_fwd_complex in the cytoplasm. r_0902_fwd_complex_formation, no gene assigned.
- YFL045C_folding → r_0902_rvs_complex in the cytoplasm. r_0902_rvs_complex_formation, no gene assigned.
- 2 YOL055C_folding → r_0903_1_complex in the cytoplasm. r_0903_1_complex_formation, no gene assigned.
- YPL258C_folding → r_0903_2_complex in the cytoplasm. r_0903_2_complex_formation, no gene assigned.
- YMR220W_folding → r_0904_complex in the cytoplasm. r_0904_complex_formation, no gene assigned.
- 2 YIL083C_folding → r_0905_complex in the cytoplasm. r_0905_complex_formation, no gene assigned.
- YKL088W_folding + YOR054C_folding → r_0906_3_complex in the cytoplasm. r_0906_3_complex_formation, no gene assigned.
- YKL088W_folding → r_0906_4_complex in the cytoplasm. r_0906_4_complex_formation, no gene assigned.
- YKL127W_folding → r_0907_1_fwd_complex in the cytoplasm. r_0907_1_fwd_complex_formation, no gene assigned.
- YKL127W_folding → r_0907_1_rvs_complex in the cytoplasm. r_0907_1_rvs_complex_formation, no gene assigned.
- YMR105C_folding → r_0907_2_fwd_complex in the cytoplasm. r_0907_2_fwd_complex_formation, no gene assigned.
- YMR105C_folding → r_0907_2_rvs_complex in the cytoplasm. r_0907_2_rvs_complex_formation, no gene assigned.
- YMR278W_folding → r_0907_3_fwd_complex in the cytoplasm. r_0907_3_fwd_complex_formation, no gene assigned.
- YMR278W_folding → r_0907_3_rvs_complex in the cytoplasm. r_0907_3_rvs_complex_formation, no gene assigned.
- YCL030C_folding → r_0909_complex in the cytoplasm. r_0909_complex_formation, no gene assigned.
- YCL030C_folding → r_0910_complex in the cytoplasm. r_0910_complex_formation, no gene assigned.
- YOR128C_folding → r_0911_complex in the cytoplasm. r_0911_complex_formation, no gene assigned.
- YLR028C_folding → r_0912_1_fwd_complex in the cytoplasm. r_0912_1_fwd_complex_formation, no gene assigned.
- YLR028C_folding → r_0912_1_rvs_complex in the cytoplasm. r_0912_1_rvs_complex_formation, no gene assigned.
- YMR120C_folding → r_0912_2_fwd_complex in the cytoplasm. r_0912_2_fwd_complex_formation, no gene assigned.
- YMR120C_folding → r_0912_2_rvs_complex in the cytoplasm. r_0912_2_rvs_complex_formation, no gene assigned.
- YDR007W_folding → r_0913_complex in the cytoplasm. r_0913_complex_formation, no gene assigned.
- YGL234W_folding → r_0914_complex in the cytoplasm. r_0914_complex_formation, no gene assigned.
- YMR300C_folding → r_0915_complex in the cytoplasm. r_0915_complex_formation, no gene assigned.
- YKL181W_folding + YER099C_folding → r_0916_1_complex in the cytoplasm. r_0916_1_complex_formation, no gene assigned.
- YKL181W_folding + YHL011C_folding → r_0916_2_complex in the cytoplasm. r_0916_2_complex_formation, no gene assigned.
- YER099C_folding + YOL061W_folding → r_0916_4_complex in the cytoplasm. r_0916_4_complex_formation, no gene assigned.
- YOR184W_folding → r_0918_complex in the cytoplasm. r_0918_complex_formation, no gene assigned.
- YDR402C_folding → r_0920_complex in the cytoplasm. r_0920_complex_formation, no gene assigned.
- 2 YMR020W_folding → r_0929_complex in the cytoplasm. r_0929_complex_formation, no gene assigned.
- 2 YMR020W_folding → r_0936_complex in the cytoplasm. r_0936_complex_formation, no gene assigned.
- 2 YMR020W_folding → r_0937_complex in the cytoplasm. r_0937_complex_formation, no gene assigned.
- YNL316C_folding → r_0938_complex in the cytoplasm. r_0938_complex_formation, no gene assigned.
- YBR166C_folding → r_0939_complex in the cytoplasm. r_0939_complex_formation, no gene assigned.
- YHR020W_folding → r_0941_complex in the cytoplasm. r_0941_complex_formation, no gene assigned.
- YLR017W_folding + YDR400W_folding + YLR209C_folding → r_0943_complex in the cytoplasm. r_0943_complex_formation, no gene assigned.
- YLR209C_folding → r_0949_fwd_complex in the cytoplasm. r_0949_fwd_complex_formation, no gene assigned.
- YLR209C_folding → r_0949_rvs_complex in the cytoplasm. r_0949_rvs_complex_formation, no gene assigned.
- YLR209C_folding → r_0950_fwd_complex in the cytoplasm. r_0950_fwd_complex_formation, no gene assigned.
- YLR209C_folding → r_0950_rvs_complex in the cytoplasm. r_0950_rvs_complex_formation, no gene assigned.
- YLR209C_folding → r_0951_fwd_complex in the cytoplasm. r_0951_fwd_complex_formation, no gene assigned.
- YLR209C_folding → r_0951_rvs_complex in the cytoplasm. r_0951_rvs_complex_formation, no gene assigned.
- YER023W_folding → r_0957_complex in the cytoplasm. r_0957_complex_formation, no gene assigned.
- YBR218C_folding → r_0958_1_complex in the cytoplasm. r_0958_1_complex_formation, no gene assigned.
- YGL062W_folding → r_0958_2_complex in the cytoplasm. r_0958_2_complex_formation, no gene assigned.
- YGR087C_folding → r_0959_1_complex in the cytoplasm. r_0959_1_complex_formation, no gene assigned.
- 2 YLR044C_folding → r_0959_2_complex in the cytoplasm. r_0959_2_complex_formation, no gene assigned.
- YLR134W_folding → r_0959_3_complex in the cytoplasm. r_0959_3_complex_formation, no gene assigned.
- YGR087C_folding → r_0960_1_complex in the cytoplasm. r_0960_1_complex_formation, no gene assigned.
- 2 YLR044C_folding → r_0960_2_complex in the cytoplasm. r_0960_2_complex_formation, no gene assigned.
- YLR134W_folding → r_0960_3_complex in the cytoplasm. r_0960_3_complex_formation, no gene assigned.
- 4 YOR347C_folding → r_0962_2_complex in the cytoplasm. r_0962_2_complex_formation, no gene assigned.
- YBR256C_folding → r_0968_complex in the cytoplasm. r_0968_complex_formation, no gene assigned.
- YCR036W_folding → r_0969_complex in the cytoplasm. r_0969_complex_formation, no gene assigned.
- YJL121C_folding → r_0984_fwd_complex in the cytoplasm. r_0984_fwd_complex_formation, no gene assigned.
- YJL121C_folding → r_0984_rvs_complex in the cytoplasm. r_0984_rvs_complex_formation, no gene assigned.
- 4 YJL068C_folding → r_0987_fwd_complex in the cytoplasm. r_0987_fwd_complex_formation, no gene assigned.
- 4 YJL068C_folding → r_0987_rvs_complex in the cytoplasm. r_0987_rvs_complex_formation, no gene assigned.
- 2 YIR034C_folding → r_0988_complex in the cytoplasm. r_0988_complex_formation, no gene assigned.
- 2 YNR050C_folding → r_0989_complex in the cytoplasm. r_0989_complex_formation, no gene assigned.
- YKL060C_folding → r_0990_fwd_complex in the cytoplasm. r_0990_fwd_complex_formation, no gene assigned.
- YKL060C_folding → r_0990_rvs_complex in the cytoplasm. r_0990_rvs_complex_formation, no gene assigned.
- YDL040C_folding + YHR013C_folding + YGR147C_folding → r_0992_1_complex in the cytoplasm. r_0992_1_complex_formation, no gene assigned.
- YDL040C_folding + YGR147C_folding → r_0992_2_complex in the cytoplasm. r_0992_2_complex_formation, no gene assigned.
- YDR023W_folding → r_0995_1_complex in the cytoplasm. r_0995_1_complex_formation, no gene assigned.
- YDR127W_folding → r_0996_complex in the cytoplasm. r_0996_complex_formation, no gene assigned.
- YDR127W_folding → r_0997_complex in the cytoplasm. r_0997_complex_formation, no gene assigned.
- 2 YBR213W_folding → r_0998_complex in the cytoplasm. r_0998_complex_formation, no gene assigned.
- 2 YBR213W_folding → r_0999_complex in the cytoplasm. r_0999_complex_formation, no gene assigned.
- YEL047C_folding → r_1000_fwd_complex in the cytoplasm. r_1000_fwd_complex_formation, no gene assigned.
- YEL047C_folding → r_1000_rvs_complex in the cytoplasm. r_1000_rvs_complex_formation, no gene assigned.
- YLR146C_folding → r_1002_complex in the cytoplasm. r_1002_complex_formation, no gene assigned.
- 6 YJR010W_folding → r_1025_complex in the cytoplasm. r_1025_complex_formation, no gene assigned.
- 2 YFR030W_folding + 2 YJR137C_folding → r_1027_complex in the cytoplasm. r_1027_complex_formation, no gene assigned.
- YLL057C_folding → r_1029_complex in the cytoplasm. r_1029_complex_formation, no gene assigned.
- 2 YOR143C_folding → r_1034_complex in the cytoplasm. r_1034_complex_formation, no gene assigned.
- 2 YOR143C_folding → r_1035_complex in the cytoplasm. r_1035_complex_formation, no gene assigned.
- YPL214C_folding → r_1036_complex in the cytoplasm. r_1036_complex_formation, no gene assigned.
- YEL046C_folding → r_1040_complex in the cytoplasm. r_1040_complex_formation, no gene assigned.
- YIL078W_folding → r_1042_complex in the cytoplasm. r_1042_complex_formation, no gene assigned.
- YER175C_folding → r_1046_complex in the cytoplasm. r_1046_complex_formation, no gene assigned.
- 2 YPR074C_folding → r_1049_2_fwd_complex in the cytoplasm. r_1049_2_fwd_complex_formation, no gene assigned.
- 2 YPR074C_folding → r_1049_2_rvs_complex in the cytoplasm. r_1049_2_rvs_complex_formation, no gene assigned.
- 2 YPR074C_folding → r_1050_2_fwd_complex in the cytoplasm. r_1050_2_fwd_complex_formation, no gene assigned.
- 2 YPR074C_folding → r_1050_2_rvs_complex in the cytoplasm. r_1050_2_rvs_complex_formation, no gene assigned.
- YBR126C_folding + YDR074W_folding + YML100W_folding → r_1051_1_complex in the cytoplasm. r_1051_1_complex_formation, no gene assigned.
- YBR126C_folding + YDR074W_folding + YMR261C_folding → r_1051_2_complex in the cytoplasm. r_1051_2_complex_formation, no gene assigned.
- 2 YDR050C_folding → r_1054_fwd_complex in the cytoplasm. r_1054_fwd_complex_formation, no gene assigned.
- 2 YDR050C_folding → r_1054_rvs_complex in the cytoplasm. r_1054_rvs_complex_formation, no gene assigned.
- YGL202W_folding → r_1056_complex in the cytoplasm. r_1056_complex_formation, no gene assigned.
- 2 YOL097C_folding → r_1057_complex in the cytoplasm. r_1057_complex_formation, no gene assigned.
- YGL202W_folding → r_1063_fwd_complex in the cytoplasm. r_1063_fwd_complex_formation, no gene assigned.
- YGL202W_folding → r_1063_rvs_complex in the cytoplasm. r_1063_rvs_complex_formation, no gene assigned.
- 2 YLR027C_folding → r_1065_complex in the cytoplasm. r_1065_complex_formation, no gene assigned.
- 2 YGR185C_folding → r_1066_complex in the cytoplasm. r_1066_complex_formation, no gene assigned.
- 2 YLR189C_folding → r_1068_complex in the cytoplasm. r_1068_complex_formation, no gene assigned.
- YDL103C_folding → r_1069_fwd_complex in the cytoplasm. r_1069_fwd_complex_formation, no gene assigned.
- YDL103C_folding → r_1069_rvs_complex in the cytoplasm. r_1069_rvs_complex_formation, no gene assigned.
- YKL024C_folding → r_1072_complex in the cytoplasm. r_1072_complex_formation, no gene assigned.
- YKL024C_folding → r_1073_complex in the cytoplasm. r_1073_complex_formation, no gene assigned.
- YHR128W_folding → r_1074_complex in the cytoplasm. r_1074_complex_formation, no gene assigned.
- YBR208C_folding → r_1075_complex in the cytoplasm. r_1075_complex_formation, no gene assigned.
- YIR032C_folding → r_1076_complex in the cytoplasm. r_1076_complex_formation, no gene assigned.
- YDR020C_folding → r_1077_1_complex in the cytoplasm. r_1077_1_complex_formation, no gene assigned.
- YNR012W_folding → r_1077_2_complex in the cytoplasm. r_1077_2_complex_formation, no gene assigned.
- YDR020C_folding → r_1078_1_complex in the cytoplasm. r_1078_1_complex_formation, no gene assigned.
- YNR012W_folding → r_1078_2_complex in the cytoplasm. r_1078_2_complex_formation, no gene assigned.
- YKL024C_folding → r_1079_complex in the cytoplasm. r_1079_complex_formation, no gene assigned.
- YKL024C_folding → r_1080_complex in the cytoplasm. r_1080_complex_formation, no gene assigned.
- YDR047W_folding → r_1081_complex in the cytoplasm. r_1081_complex_formation, no gene assigned.
- YKR069W_folding → r_1082_complex in the cytoplasm. r_1082_complex_formation, no gene assigned.
- YOR278W_folding → r_1083_complex in the cytoplasm. r_1083_complex_formation, no gene assigned.
- 8 YHL012W_folding → r_1084_1_fwd_complex in the cytoplasm. r_1084_1_fwd_complex_formation, no gene assigned.
- 8 YHL012W_folding → r_1084_1_rvs_complex in the cytoplasm. r_1084_1_rvs_complex_formation, no gene assigned.
- 8 YKL035W_folding → r_1084_2_fwd_complex in the cytoplasm. r_1084_2_fwd_complex_formation, no gene assigned.
- 8 YKL035W_folding → r_1084_2_rvs_complex in the cytoplasm. r_1084_2_rvs_complex_formation, no gene assigned.
- 3 YBR127C_folding [vacuole] + 3 YDL185W_folding [cytoplasm] + 10 YEL027W_folding [vacuolar membrane] + 2 YEL051W_folding [vacuole] + 2 YGR020C_folding [vacuole] + YHR026W_folding [cytoplasm] + 3 YHR039C_A_folding [vacuole] + YKL080W_folding [vacuolar membrane] + YLR447C_folding [vacuolar membrane] + YMR054W_folding [endoplasmic reticulum membrane] + 3 YOR332W_folding [vacuolar membrane] + YPL234C_folding [cell envelope] + YPR036W_folding [vacuolar membrane] → r_1085_complex [cytoplasm]. r_1085_complex_formation, no gene assigned.
- 3 YBR127C_folding [vacuole] + 3 YDL185W_folding [cytoplasm] + 10 YEL027W_folding [vacuolar membrane] + 2 YEL051W_folding [vacuole] + 2 YGR020C_folding [vacuole] + YHR026W_folding [cytoplasm] + 3 YHR039C_A_folding [vacuole] + YKL080W_folding [vacuolar membrane] + YLR447C_folding [vacuolar membrane] + 3 YOR332W_folding [vacuolar membrane] + YPL234C_folding [cell envelope] + YPR036W_folding [vacuolar membrane] + YOR270C_folding [vacuolar membrane] → r_1086_complex [cytoplasm]. r_1086_complex_formation, no gene assigned.
- YJR148W_folding → r_1087_fwd_complex in the cytoplasm. r_1087_fwd_complex_formation, no gene assigned.
- YJR148W_folding → r_1087_rvs_complex in the cytoplasm. r_1087_rvs_complex_formation, no gene assigned.
- YGR094W_folding → r_1089_complex in the cytoplasm. r_1089_complex_formation, no gene assigned.
- YGR094W_folding → r_1090_complex in the cytoplasm. r_1090_complex_formation, no gene assigned.
- YJR133W_folding → r_1091_complex in the cytoplasm. r_1091_complex_formation, no gene assigned.